1,3-propanediol biosynthesis (engineered) in an organism or community that the file does not name
Subsystem of Rectum.out.p_ctg.gfa.seq.fa.len.linear.fa.bin.1402 (ParkinsonLab/ChickenGIT_modeling), a genome-scale metabolic model of an organism or community that the file does not name. It holds 25 reactions and 4 genes.

reaction | equation | compartment | EC | gene rule | PMID
D-glucose-6-phosphate aldose-ketose-isomerase | D-glucose-6-phosphate <-> D-fructose-6-phosphate | cytosol | 5.3.1.9 | Rectum_out_p_ctg_gfa_seq_fa_len_linear_f_300464_301672 | -
ATP:D-fructose-6-phosphate 1-phosphotransferase | ATP + D-fructose-6-phosphate -> H+ + ADP + D-fructose-1,6-bisphosphate | cytosol | 2.7.1.11 | Rectum_out_p_ctg_gfa_seq_fa_len_linear_f_585155_586282 | -
D-fructose-1,6-bisphosphate D-glyceraldehyde-3-phosphate-lyase (glycerone-phosphate-forming) | D-fructose-1,6-bisphosphate <-> Glycerone-phosphate + Glyceraldehyde3-phosphate | cytosol | 4.1.2.13, 4.1.2.7 | Rectum_out_p_ctg_gfa_seq_fa_len_linear_f_214125_215057 | -
sn-Glycerol-3-phosphate:NAD+ 2-oxidoreductase | H+ + NADH + Glycerone-phosphate -> NAD + Glycerol-3-phosphate | cytosol | 1.1.1.94 | Rectum_out_p_ctg_gfa_seq_fa_len_linear_f_1194962_1193982 | -
Sedoheptulose 1,7-bisphosphate D-glyceraldehyde-3-phosphate-lyase | Sedoheptulose 1,7-bisphosphate <-> Glycerone-phosphate + D-Erythrose4-phosphate | cytosol | 4.1.2.13, 4.1.2.7 | Rectum_out_p_ctg_gfa_seq_fa_len_linear_f_214125_215057 | -
D-Fructose 1-phosphate D-glyceraldehyde-3-phosphate-lyase | D-fructose-1-phosphate <-> Glycerone-phosphate + D-Glyceraldehyde | cytosol | 4.1.2.13, 4.1.2.7 | Rectum_out_p_ctg_gfa_seq_fa_len_linear_f_214125_215057 | -
beta-D-fructose-1,6-bisphosphate D-glyceraldehyde-3-phosphate-lyase (glycerone-phosphate-forming) | 1,6-di-O-phosphonato-beta-D-fructofuranose <-> Glycerone-phosphate + Glyceraldehyde3-phosphate | cytosol | 4.1.2.13, 4.1.2.7 | Rectum_out_p_ctg_gfa_seq_fa_len_linear_f_214125_215057 | -
CTP:D-fructose-6-phosphate 1-phosphotransferase | CTP + D-fructose-6-phosphate -> H+ + CDP + D-fructose-1,6-bisphosphate | cytosol | 2.7.1.11 | Rectum_out_p_ctg_gfa_seq_fa_len_linear_f_585155_586282 | -
UTP:D-fructose-6-phosphate 1-phosphotransferase | UTP + D-fructose-6-phosphate -> H+ + UDP + D-fructose-1,6-bisphosphate | cytosol | 2.7.1.11 | Rectum_out_p_ctg_gfa_seq_fa_len_linear_f_585155_586282 | -
ITP:D-fructose-6-phosphate 1-phosphotransferase | ITP + D-fructose-6-phosphate -> H+ + IDP + D-fructose-1,6-bisphosphate | cytosol | 2.7.1.11 | Rectum_out_p_ctg_gfa_seq_fa_len_linear_f_585155_586282 | -
beta-D-Glucose 6-phosphate ketol-isomerase | beta-D-Glucose 6-phosphate <-> D-fructose-6-phosphate | cytosol | 5.3.1.9 | Rectum_out_p_ctg_gfa_seq_fa_len_linear_f_300464_301672 | -
ATP:Sedoheptulose 7-phosphate 1-phosphotransferase | ATP + Sedoheptulose7-phosphate -> H+ + ADP + Sedoheptulose 1,7-bisphosphate | cytosol | 2.7.1.11 | Rectum_out_p_ctg_gfa_seq_fa_len_linear_f_585155_586282 | -
CTP:Sedoheptulose 7-phosphate 1-phosphotransferase | CTP + Sedoheptulose7-phosphate -> H+ + CDP + Sedoheptulose 1,7-bisphosphate | cytosol | 2.7.1.11 | Rectum_out_p_ctg_gfa_seq_fa_len_linear_f_585155_586282 | -
UTP:Sedoheptulose 7-phosphate 1-phosphotransferase | UTP + Sedoheptulose7-phosphate -> H+ + UDP + Sedoheptulose 1,7-bisphosphate | cytosol | 2.7.1.11 | Rectum_out_p_ctg_gfa_seq_fa_len_linear_f_585155_586282 | -
ITP:Sedoheptulose 7-phosphate 1-phosphotransferase | ITP + Sedoheptulose7-phosphate -> H+ + IDP + Sedoheptulose 1,7-bisphosphate | cytosol | 2.7.1.11 | Rectum_out_p_ctg_gfa_seq_fa_len_linear_f_585155_586282 | -
alpha-D-Glucose 6-phosphate ketol-isomerase | D-glucose-6-phosphate <-> beta-D-Glucose 6-phosphate | cytosol | 5.3.1.9 | Rectum_out_p_ctg_gfa_seq_fa_len_linear_f_300464_301672 | -
ATP:D-tagatose-6-phosphate 1-phosphotransferase | ATP + D-Tagatose 6-phosphate -> H+ + ADP + D-Tagatose 1,6-biphosphate | cytosol | 2.7.1.11 | Rectum_out_p_ctg_gfa_seq_fa_len_linear_f_585155_586282 | -
CTP:D-Tagatose 6-phosphate 1-phosphotransferase | CTP + D-Tagatose 6-phosphate -> H+ + CDP + D-Tagatose 1,6-biphosphate | cytosol | 2.7.1.11 | Rectum_out_p_ctg_gfa_seq_fa_len_linear_f_585155_586282 | -
UTP:D-Tagatose 6-phosphate 1-phosphotransferase | UTP + D-Tagatose 6-phosphate -> H+ + UDP + D-Tagatose 1,6-biphosphate | cytosol | 2.7.1.11 | Rectum_out_p_ctg_gfa_seq_fa_len_linear_f_585155_586282 | -
ITP:D-Tagatose 6-phosphate 1-phosphotransferase | ITP + D-Tagatose 6-phosphate -> H+ + IDP + D-Tagatose 1,6-biphosphate | cytosol | 2.7.1.11 | Rectum_out_p_ctg_gfa_seq_fa_len_linear_f_585155_586282 | -
alpha-D-Glucose 6-phosphate ketol-isomerase | 6-O-phosphonato-alpha-D-glucopyranose <-> 6-O-phosphonato-beta-D-fructofuranose | cytosol | 5.3.1.9 | Rectum_out_p_ctg_gfa_seq_fa_len_linear_f_300464_301672 | -
CTP:D-fructose-6-phosphate 1-phosphotransferase | CTP + 6-O-phosphonato-beta-D-fructofuranose -> H+ + CDP + 1,6-di-O-phosphonato-beta-D-fructofuranose | cytosol | 2.7.1.11 | Rectum_out_p_ctg_gfa_seq_fa_len_linear_f_585155_586282 | -
UTP:D-fructose-6-phosphate 1-phosphotransferase | UTP + 6-O-phosphonato-beta-D-fructofuranose -> H+ + UDP + 1,6-di-O-phosphonato-beta-D-fructofuranose | cytosol | 2.7.1.11 | Rectum_out_p_ctg_gfa_seq_fa_len_linear_f_585155_586282 | -
ITP:D-fructose-6-phosphate 1-phosphotransferase | ITP + 6-O-phosphonato-beta-D-fructofuranose -> H+ + IDP + 1,6-di-O-phosphonato-beta-D-fructofuranose | cytosol | 2.7.1.11 | Rectum_out_p_ctg_gfa_seq_fa_len_linear_f_585155_586282 | -
ATP:D-fructose-6-phosphate 1-phosphotransferase | ATP + 6-O-phosphonato-beta-D-fructofuranose -> H+ + ADP + 1,6-di-O-phosphonato-beta-D-fructofuranose | cytosol | 2.7.1.11 | Rectum_out_p_ctg_gfa_seq_fa_len_linear_f_585155_586282 | -

Genes: Rectum_out_p_ctg_gfa_seq_fa_len_linear_f_585155_586282, Rectum_out_p_ctg_gfa_seq_fa_len_linear_f_300464_301672, Rectum_out_p_ctg_gfa_seq_fa_len_linear_f_1194962_1193982, Rectum_out_p_ctg_gfa_seq_fa_len_linear_f_214125_215057